iEKO11_1354 (pascalaldo/bigg_models_data), a genome-scale metabolic model of an organism or community that the file does not name: subsystems with one or two reactions

Alternate Carbon metabolism
- 2,4-Dihydroxyhept-2-enedioate => Pyruvate + Succinic semialdehyde in the cytosol. 2,4-dihydroxyhept-2-ene-1,7-dioic acid aldolase (EC 4.1.2, 4.1.2.52), encoded by EKO11_3965 and rhmA.

Transport Outer Membrane
- H+ [periplasm] + Salmochelin-S4-Fe-III [extracellular space] => Salmochelin-S4-Fe-III [periplasm] + H+ [cytosol]. Salmochelin S4 Fe III transport via ton system extracellular, encoded by (EKO11_3282 or EKO11_1599) and (EKO11_2599 and EKO11_0710 and EKO11_0709).

Histidine metabolism
- Urocanate + H2O => 4-Imidazolone-5-propanoate in the cytosol. urocanate hydratase, no gene assigned. Closed in the default model.

Translation
- alpha-D-Ribose 5-phosphate + 2 H+ + Uracil => Pseudouridine 5-phosphate + H2O in the cytosol. Pseudouridylate synthase, encoded by EKO11_1143.

Tyrosine metabolism
- H2O + 2-Oxohept-3-ene-1,7-dioate => 2,4-Dihydroxyhept-2-enedioate in the cytosol. 2-oxo-hept-3-ene-1,7-dioate hydratase (EC 4.2.1.-), encoded by EKO11_3964.

Tryptophan metabolism
- L-Tryptophan + 2-Oxoglutarate <=> Indolepyruvate + L-Glutamate in the cytosol. tryptophan transaminase (EC 2.6.1.27), encoded by EKO11_4267.

Phenylalanine Metabolism
- O2 + H2 + Phenylacetyl-CoA => 1,2-Dihydroxy-1,2-dihydrophenylacetyl-CoA in the cytosol. Phenylacetyl-CoA oxygenase/reductase, encoded by EKO11_2423 and EKO11_2421 and EKO11_2424 and EKO11_2422 and EKO11_2425.

purine metabolism
- dAMP + ATP <=> dADP + ADP in the cytosol. adenylate kinase, encoded by EKO11_3373.

Lipopolysaccharide Biosynthesis Recycling
- periplasmic lipid A binding protein + 1' Phosphoethanolamin lipidIVa => 1' Phosphoethanolamin lipidIVa in the periplasm. phosphoethanolamine lipid IVa transport via vector periplasm to extracellular, encoded by (EKO11_0517 and EKO11_4052 and EKO11_4051) or (EKO11_0517 and EKO11_4052 and EKO11_4051 and EKO11_0519).
- 1' Phosphoethanolamin lipidIVa [periplasm] => 1' Phosphoethanolamin lipidIVa [extracellular space] + periplasmic lipid A binding protein [periplasm]. phosphoethanolamine lipid IVa transport via vector periplasm to extracellular, encoded by EKO11_3858 and EKO11_3225.